# Microbial metabolism in diverse environments - Rhodococcus sp. B7740 (part 2 of 2)
KEGG pathway rhb01120
Organism: Rhodococcus sp. B7740 (Prokaryotes > Bacteria > Actinomycetota > Rhodococcus)
Projected from a reference pathway through KEGG orthologs, so not all of it need apply to this organism.

[Further reactions]
- 5-Aminolevulinate <=> Porphobilinogen. 2 5-Aminolevulinate <=> Porphobilinogen + 2 H2O (R00036, EC 4.2.1.24). Catalysed by porphobilinogen synthase: NY08_4752.
- Porphobilinogen <=> Hydroxymethylbilane. 4 Porphobilinogen + H2O <=> Hydroxymethylbilane + 4 Ammonia (R00084, EC 2.5.1.61). Catalysed by hydroxymethylbilane synthase: NY08_4749.
- Hydroxymethylbilane <=> Uroporphyrinogen III. Hydroxymethylbilane <=> Uroporphyrinogen III + H2O (R03165, EC 4.2.1.75). Catalysed by uroporphyrinogen-III synthase: NY08_1626, NY08_2504; uroporphyrinogen III methyltransferase / synthase: NY08_4751.
- Uroporphyrinogen III <=> Precorrin 2. 2 S-Adenosyl-L-methionine + Uroporphyrinogen III <=> 2 S-Adenosyl-L-homocysteine + Precorrin 2 (R03194, EC 2.1.1.107). Catalysed by uroporphyrin-III C-methyltransferase / precorrin-2 dehydrogenase / sirohydrochlorin ferrochelatase: NY08_1396; uroporphyrinogen III methyltransferase / synthase: NY08_4751.
- Precorrin 2 <=> Sirohydrochlorin. Precorrin 2 + NAD+ <=> Sirohydrochlorin + NADH + H+ (R03947, EC 1.3.1.76). Catalysed by uroporphyrin-III C-methyltransferase / precorrin-2 dehydrogenase / sirohydrochlorin ferrochelatase: NY08_1396.
- Isocitrate <=> Glyoxylate. Isocitrate <=> Succinate + Glyoxylate (R00479, EC 4.1.3.1). Catalysed by isocitrate/methylisocitrate lyase: NY08_4679.
- 3-Phospho-D-glycerate <=> 3-Phosphonooxypyruvate. 3-Phospho-D-glycerate + NAD+ <=> 3-Phosphonooxypyruvate + NADH + H+ (R01513, EC 1.1.1.95). Catalysed by D-3-phosphoglycerate dehydrogenase / 2-oxoglutarate reductase: NY08_1500.
- D-Fructose 6-phosphate <=> D-Erythrose 4-phosphate. D-Fructose 6-phosphate + Orthophosphate <=> Acetyl phosphate + D-Erythrose 4-phosphate + H2O (R00761, EC 4.1.2.22). Catalysed by xylulose-5-phosphate/fructose-6-phosphate phosphoketolase: NY08_2928.
- D-Fructose 6-phosphate <=> D-Fructose 1,6-bisphosphate. Diphosphate + D-Fructose 6-phosphate <=> Orthophosphate + D-Fructose 1,6-bisphosphate (R00764, EC 2.7.1.90). Catalysed by ATP-dependent phosphofructokinase / diphosphate-dependent phosphofructokinase: NY08_1514.
- D-Ribose 5-phosphate <=> 5-Phospho-alpha-D-ribose 1-diphosphate. ATP + D-Ribose 5-phosphate <=> AMP + 5-Phospho-alpha-D-ribose 1-diphosphate (R01049, EC 2.7.6.1). Catalysed by ribose-phosphate pyrophosphokinase: NY08_2322.
- L-Serine <=> O-Acetyl-L-serine. L-Serine + Acetyl-CoA <=> O-Acetyl-L-serine + CoA (R00586, EC 2.3.1.30). Catalysed by serine O-acetyltransferase: NY08_3042.
- Hydrogen sulfide + O-Acetyl-L-serine <=> Acetate + L-Cysteine. O-Acetyl-L-serine + Hydrogen sulfide <=> L-Cysteine + Acetate (R00897, EC 2.5.1.47). Catalysed by cysteine synthase: NY08_4784.
- L-Serine <=> 5,10-Methylenetetrahydromethanopterin. L-Serine + 5,6,7,8-Tetrahydromethanopterin <=> 5,10-Methylenetetrahydromethanopterin + Glycine + H2O (R09099, EC 2.1.2.1). Catalysed by glycine hydroxymethyltransferase: NY08_4952.
- 2-Phospho-D-glycerate <=> 3-Phospho-D-glycerate (R01518, EC 5.4.2.11). Catalysed by 2,3-bisphosphoglycerate-dependent phosphoglycerate mutase: NY08_4730.
- alpha-D-Glucose 6-phosphate <=> beta-D-Fructose 6-phosphate (R02740, EC 5.3.1.9). Catalysed by glucose-6-phosphate isomerase: NY08_2430.
- Homogentisate <=> 4-Maleylacetoacetate. Homogentisate + Oxygen <=> 4-Maleylacetoacetate (R02519, EC 1.13.11.5). Catalysed by homogentisate 1,2-dioxygenase: NY08_4093.
- Benzene-1,2,4-triol <=> 2-Maleylacetate. Benzene-1,2,4-triol + Oxygen <=> 2-Maleylacetate (R03891, EC 1.13.11.37). Catalysed by hydroxyquinol 1,2-dioxygenase: NY08_15, NY08_5248.
- Benzene-1,2,4-triol <=> 3-Hydroxy-cis,cis-muconate. Benzene-1,2,4-triol + Oxygen <=> 3-Hydroxy-cis,cis-muconate (R04061, EC 1.13.11.37). Catalysed by hydroxyquinol 1,2-dioxygenase: NY08_15, NY08_5248.
- 3-Fumarylpyruvate <=> Fumarate + Pyruvate. 3-Fumarylpyruvate + H2O <=> Fumarate + Pyruvate (R01085, EC 3.7.1.5). Catalysed by acylpyruvate hydrolase: NY08_4318.
- 3,4-Dihydroxybenzoate <=> 3-Carboxy-cis,cis-muconate. 3,4-Dihydroxybenzoate + Oxygen <=> 3-Carboxy-cis,cis-muconate (R01631, EC 1.13.11.3). Catalysed by protocatechuate 3,4-dioxygenase, alpha subunit: NY08_394; protocatechuate 3,4-dioxygenase, beta subunit: NY08_395.
- 4-Hydroxybenzoate <=> 3,4-Dihydroxybenzoate. 4-Hydroxybenzoate + Oxygen + NADPH + H+ <=> 3,4-Dihydroxybenzoate + NADP+ + H2O (R01298, EC 1.14.13.2). Catalysed by p-hydroxybenzoate 3-monooxygenase: NY08_2255, NY08_4025.
- Formaldehyde <=> Formate. Formaldehyde + NAD+ + H2O <=> Formate + NADH + H+ (R00604, EC 1.2.1.46). Catalysed by glutathione-independent formaldehyde dehydrogenase: NY08_2088.
- Formaldehyde <=> Formate. 2 Formaldehyde + H2O <=> Formate + Methanol (R00614, EC 1.2.98.1). Catalysed by formaldehyde dismutase / methanol dehydrogenase: NY08_1972.
- 3-Hydroxybenzaldehyde <=> 3-Hydroxybenzoate. 3-Hydroxybenzaldehyde + NAD+ + H2O <=> 3-Hydroxybenzoate + NADH + H+ (R07667, EC 1.2.1.28). Catalysed by benzaldehyde dehydrogenase (NAD): NY08_2256, NY08_4325.
- 4-Hydroxybenzaldehyde <=> 4-Hydroxybenzoate. 4-Hydroxybenzaldehyde + NAD+ + H2O <=> 4-Hydroxybenzoate + NADH + H+ (R01293, EC 1.2.1.28). Catalysed by benzaldehyde dehydrogenase (NAD): NY08_2256, NY08_4325.
- D-Gluconic acid <=> 6-Phospho-D-gluconate. ATP + D-Gluconic acid <=> ADP + 6-Phospho-D-gluconate (R01737, EC 2.7.1.12). Catalysed by gluconokinase: NY08_4452.
- L-Aspartate 4-semialdehyde <=> (2S,4S)-4-Hydroxy-2,3,4,5-tetrahydrodipicolinate. L-Aspartate 4-semialdehyde + Pyruvate <=> (2S,4S)-4-Hydroxy-2,3,4,5-tetrahydrodipicolinate + H2O (R10147, EC 4.3.3.7). Catalysed by 4-hydroxy-tetrahydrodipicolinate synthase: NY08_1314, NY08_957.
- 5-Hydroxyectoine <=> (2S,3S)-2-Acetamido-3-hydroxy-4-aminobutyrate. 5-Hydroxyectoine + H2O <=> (2S,3S)-2-Acetamido-3-hydroxy-4-aminobutyrate (R13638, EC 3.5.4.44). Catalysed by ectoine hydrolase: NY08_428.
- Pimeloyl-CoA <=> 6-Carboxyhex-2-enoyl-CoA. Pimeloyl-CoA + NAD+ <=> 6-Carboxyhex-2-enoyl-CoA + NADH + H+ (R05311, EC 1.3.1.62). Catalysed by pimeloyl-CoA dehydrogenase large subunit: NY08_5123; pimeloyl-CoA dehydrogenase small subunit: NY08_5124.
- 3-Hydroxypimeloyl-CoA <=> 3-Oxopimeloyl-CoA. 3-Hydroxypimeloyl-CoA + NAD+ <=> 3-Oxopimeloyl-CoA + NADH + H+ (R05305, EC 1.1.1.35). Catalysed by 3-hydroxyacyl-CoA dehydrogenase / enoyl-CoA hydratase / 3-hydroxybutyryl-CoA epimerase: NY08_2153, NY08_4016, NY08_4178.
- 3-Oxopimeloyl-CoA <=> Glutaryl-CoA. 3-Oxopimeloyl-CoA + CoA <=> Glutaryl-CoA + Acetyl-CoA (R05586, EC 2.3.1.16). Catalysed by acetyl-CoA acyltransferase: NY08_1204, NY08_2184, NY08_3143.
- Xanthine <=> Urate. Xanthine + NAD+ + H2O <=> Urate + NADH + H+ (R02103, EC 1.17.1.4). Catalysed by xanthine dehydrogenase YagR molybdenum-binding subunit: NY08_5118; xanthine dehydrogenase YagS FAD-binding subunit: NY08_5117; xanthine dehydrogenase YagT iron-sulfur-binding subunit: NY08_5116.
- Urate <=> 5-Hydroxyisourate. Urate + Oxygen + H2O <=> 5-Hydroxyisourate + Hydrogen peroxide (R02106, EC 1.7.3.3). Catalysed by urate oxidase: NY08_1727, NY08_3502.
- 5-Hydroxyisourate <=> 5-Hydroxy-2-oxo-4-ureido-2,5-dihydro-1H-imidazole-5-carboxylate. 5-Hydroxyisourate + H2O <=> 5-Hydroxy-2-oxo-4-ureido-2,5-dihydro-1H-imidazole-5-carboxylate (R06601, EC 3.5.2.17). Catalysed by 5-hydroxyisourate hydrolase: NY08_1726, NY08_3501.
- 5-Hydroxy-2-oxo-4-ureido-2,5-dihydro-1H-imidazole-5-carboxylate <=> (S)-Allantoin. 5-Hydroxy-2-oxo-4-ureido-2,5-dihydro-1H-imidazole-5-carboxylate <=> (S)-Allantoin + CO2 (R06604, EC 4.1.1.97). Catalysed by 2-oxo-4-hydroxy-4-carboxy-5-ureidoimidazoline decarboxylase: NY08_1725, NY08_3500, NY08_4391.
- (S)-Allantoin <=> Allantoate. (S)-Allantoin + H2O <=> Allantoate (R02425, EC 3.5.2.5). Catalysed by allantoinase: NY08_3491, NY08_5183; allantoinase: NY08_1421.
- Allantoate <=> (S)-Ureidoglycolate + Urea. Allantoate + H2O <=> (S)-Ureidoglycolate + Urea (R02422, EC 3.5.3.4). Catalysed by allantoicase: NY08_3492, NY08_4387.
- Urea <=> HCO3- + Ammonia. Urea + 2 H2O <=> HCO3- + 2 Ammonia (R13420, EC 3.5.1.5). Catalysed by urease subunit alpha: NY08_947; urease subunit gamma/beta: NY08_946.
- Ammonia <=> L-Glutamine. ATP + L-Glutamate + Ammonia <=> ADP + Orthophosphate + L-Glutamine (R00253, EC 6.3.1.2). Catalysed by glutamine synthetase: NY08_1893, NY08_2736, NY08_624, NY08_630.
- (S)-Allantoin <=> (R)(-)-Allantoin (R03925, EC 5.1.99.3). Catalysed by allantoin racemase: NY08_1948.
- 1,3,7-Trimethyluric acid <=> 3,6,8-Trimethylallantoin. 1,3,7-Trimethyluric acid + Oxygen + 2 H2O <=> 3,6,8-Trimethylallantoin + CO2 + Hydrogen peroxide (R07981, EC 1.7.3.3). Catalysed by urate oxidase: NY08_1727, NY08_3502.
- Acrylic acid <=> Acrylamide. Acrylic acid + Ammonia <=> Acrylamide + H2O (R05551, EC 3.5.1.4). Catalysed by amidase: NY08_100, NY08_4027, NY08_474.
- 3'-Phosphoadenylyl sulfate <=> Adenylyl sulfate. 3'-Phosphoadenylyl sulfate + H2O <=> Adenylyl sulfate + Orthophosphate (R00508, EC 3.1.3.7). Catalysed by bifunctional oligoribonuclease and PAP phosphatase NrnA: NY08_1379.
- O-Succinyl-L-homoserine + Hydrogen sulfide <=> L-Homocysteine + Succinate (R01288, EC 2.5.1.48, 2.5.1.-). Catalysed by cystathionine gamma-synthase: NY08_1976; O-succinylhomoserine sulfhydrylase: NY08_4518.
- Hydrogen sulfide <=> Polysulfide. n Hydrogen sulfide + n Quinone <=> Polysulfide + n Hydroquinone (R10152, EC 1.8.5.4). Catalysed by sulfide:quinone oxidoreductase: NY08_2035.
- 3-Oxoadipate <=> 2-Maleylacetate. 3-Oxoadipate + NAD+ <=> 2-Maleylacetate + NADH + H+ (R02988, EC 1.3.1.32). Catalysed by maleylacetate reductase: NY08_16, NY08_5249.
- 3-Oxoadipate <=> 2-Maleylacetate. 3-Oxoadipate + NADP+ <=> 2-Maleylacetate + NADPH + H+ (R02989, EC 1.3.1.32). Catalysed by maleylacetate reductase: NY08_16, NY08_5249.
- Thiosulfate <=> Sulfite. Thiosulfate + Cyanide ion <=> Sulfite + Thiocyanate (R01931, EC 2.8.1.1). Catalysed by thiosulfate/3-mercaptopyruvate sulfurtransferase: NY08_1712, NY08_2613, NY08_4347.
- Parapyruvate <=> Pyruvate. Parapyruvate <=> 2 Pyruvate (R00008, EC 4.1.3.17). Catalysed by 4-hydroxy-4-methyl-2-oxoglutarate aldolase: NY08_2525.
- D-Glucose 1-phosphate <=> UDP-glucose. UTP + D-Glucose 1-phosphate <=> Diphosphate + UDP-glucose (R00289, EC 2.7.7.9). Catalysed by UTP--glucose-1-phosphate uridylyltransferase: NY08_2377.
- UDP-glucose <=> UDP-glucuronate. UDP-glucose + H2O + 2 NAD+ <=> UDP-glucuronate + 2 NADH + 2 H+ (R00286, EC 1.1.1.22). Catalysed by UDPglucose 6-dehydrogenase: NY08_3060.
- 4-Carboxy-4-hydroxy-2-oxoadipate <=> Pyruvate + Oxaloacetate. 4-Carboxy-4-hydroxy-2-oxoadipate <=> Oxaloacetate + Pyruvate (R00350, EC 4.1.3.17). Catalysed by 4-hydroxy-4-methyl-2-oxoglutarate aldolase: NY08_2525.
- O-Phospho-L-serine <=> L-Serine. O-Phospho-L-serine + H2O <=> L-Serine + Orthophosphate (R00582, EC 3.1.3.3). Catalysed by phosphoserine phosphatase: NY08_1548.
- Ethanol <=> Acetaldehyde. Ethanol + NADP+ <=> Acetaldehyde + NADPH + H+ (R00746, EC 1.1.1.2). Catalysed by alcohol dehydrogenase (NADP+): NY08_4682.
- Ethanol <=> Acetaldehyde. Ethanol + NAD+ <=> Acetaldehyde + NADH + H+ (R00754, EC 1.1.1.1). Catalysed by alcohol dehydrogenase, propanol-preferring: NY08_2140, NY08_2946.
- D-Fructose 1-phosphate <=> Glycerone phosphate. D-Fructose 1-phosphate <=> Glycerone phosphate + D-Glyceraldehyde (R02568, EC 4.1.2.13). Catalysed by fructose-bisphosphate aldolase, class II: NY08_2766, NY08_4495.
- alpha-D-Glucose <=> beta-D-Glucose (R01602, EC 5.1.3.3). Catalysed by aldose 1-epimerase: NY08_2541.
- beta-D-Glucose <=> beta-D-Glucose 6-phosphate. ATP + beta-D-Glucose <=> ADP + beta-D-Glucose 6-phosphate (R01600, EC 2.7.1.2). Catalysed by glucokinase: NY08_3204, NY08_672.
- beta-D-Glucose <=> beta-D-Glucose 6-phosphate. Polyphosphate + beta-D-Glucose <=> Polyphosphate + beta-D-Glucose 6-phosphate (R02187, EC 2.7.1.63). Catalysed by polyphosphate glucokinase: NY08_1237.
- alpha-D-Glucose <=> alpha-D-Glucose 6-phosphate. ATP + alpha-D-Glucose <=> ADP + alpha-D-Glucose 6-phosphate (R01786, EC 2.7.1.2). Catalysed by glucokinase: NY08_3204, NY08_672.
- alpha-D-Glucose <=> alpha-D-Glucose 6-phosphate. Polyphosphate + alpha-D-Glucose <=> Polyphosphate + alpha-D-Glucose 6-phosphate (R02189, EC 2.7.1.63). Catalysed by polyphosphate glucokinase: NY08_1237.
- D-Glucose 1-phosphate <=> alpha-D-Glucose 6-phosphate (R00959, EC 5.4.2.2). Catalysed by phosphoglucomutase: NY08_1576.
- Benzoyl phosphate <=> Benzoate. Benzoyl phosphate + H2O <=> Benzoate + Orthophosphate (R01421, EC 3.6.1.7). Catalysed by acylphosphatase: NY08_1464.
- Cholesterol <=> Cholest-4-en-3-one. Cholesterol + Oxygen <=> Cholest-4-en-3-one + Hydrogen peroxide (R01459, EC 1.1.3.6). Catalysed by cholesterol oxidase: NY08_1831, NY08_3109, NY08_4238, NY08_4874.
- Pyridoxamine <=> Pyridoxal. Pyridoxamine + H2O + Oxygen <=> Pyridoxal + Ammonia + Hydrogen peroxide (R01710, EC 1.4.3.5). Catalysed by pyridoxamine 5'-phosphate oxidase: NY08_2543.
- Pyridoxine <=> Pyridoxal. Pyridoxine + Oxygen <=> Pyridoxal + Hydrogen peroxide (R01711, EC 1.4.3.5). Catalysed by pyridoxamine 5'-phosphate oxidase: NY08_2543.
- L-Homoserine <=> O-Phospho-L-homoserine. ATP + L-Homoserine <=> ADP + O-Phospho-L-homoserine (R01771, EC 2.7.1.39). Catalysed by homoserine kinase: NY08_246.
- O-Phospho-L-homoserine <=> L-Threonine. O-Phospho-L-homoserine + H2O <=> L-Threonine + Orthophosphate (R01466, EC 4.2.3.1). Catalysed by threonine synthase: NY08_245.
- L-Threonine <=> Glycine. L-Threonine <=> Glycine + Acetaldehyde (R00751, EC 4.1.2.48). Catalysed by threonine aldolase: NY08_2693.
- L-Homoserine <=> L-Aspartate 4-semialdehyde. L-Homoserine + NAD+ <=> L-Aspartate 4-semialdehyde + NADH + H+ (R01773, EC 1.1.1.3). Catalysed by homoserine dehydrogenase: NY08_244.
- L-Homoserine <=> L-Aspartate 4-semialdehyde. L-Homoserine + NADP+ <=> L-Aspartate 4-semialdehyde + NADPH + H+ (R01775, EC 1.1.1.3). Catalysed by homoserine dehydrogenase: NY08_244.
- L-Homoserine <=> O-Succinyl-L-homoserine. Succinyl-CoA + L-Homoserine <=> CoA + O-Succinyl-L-homoserine (R01777, EC 2.3.1.46). Catalysed by homoserine O-acetyltransferase/O-succinyltransferase: NY08_1799.
- Androsta-1,4-diene-3,17-dione <=> 9alpha-Hydroxyandrosta-1,4-diene-3,17-dione. Androsta-1,4-diene-3,17-dione + 2 Reduced ferredoxin + 2 H+ + Oxygen <=> 9alpha-Hydroxyandrosta-1,4-diene-3,17-dione + 2 Oxidized ferredoxin + H2O (R09860, EC 1.14.15.30). Catalysed by 3-ketosteroid 9alpha-monooxygenase subunit B: NY08_2915.
- 3-Hydroxy-9,10-secoandrosta-1,3,5(10)-triene-9,17-dione <=> 3,4-Dihydroxy-9,10-secoandrosta-1,3,5(10)-triene-9,17-dione. 3-Hydroxy-9,10-secoandrosta-1,3,5(10)-triene-9,17-dione + Reduced FMN + Oxygen <=> 3,4-Dihydroxy-9,10-secoandrosta-1,3,5(10)-triene-9,17-dione + FMN + H2O (R09819, EC 1.14.14.12). Catalysed by 3-hydroxy-9,10-secoandrosta-1,3,5(10)-triene-9,17-dione monooxygenase: NY08_3127.
- 2,4-Diketo-3-deoxy-L-fuconate <=> (S)-Lactate. 2,4-Diketo-3-deoxy-L-fuconate + H2O <=> (S)-Lactate + Pyruvate (R10691, EC 3.7.1.26). Catalysed by 2,4-didehydro-3-deoxy-L-rhamnonate hydrolase: NY08_2250.
- (4R,7R)-4-Isopropenyl-7-methyl-2-oxo-oxepanone <=> (3R)-6-Hydroxy-3-isopropenyl-heptanoate. (4R,7R)-4-Isopropenyl-7-methyl-2-oxo-oxepanone + H2O <=> (3R)-6-Hydroxy-3-isopropenyl-heptanoate (R06390, EC 3.1.1.83). Catalysed by epsilon-lactone hydrolase: NY08_2914, NY08_5089.
- epsilon-Caprolactone <=> 6-Hydroxyhexanoic acid. epsilon-Caprolactone + H2O <=> 6-Hydroxyhexanoic acid (R03751, EC 3.1.1.83). Catalysed by epsilon-lactone hydrolase: NY08_2914, NY08_5089.
- N-Succinyl-LL-2,6-diaminoheptanedioate <=> LL-2,6-Diaminoheptanedioate. N-Succinyl-LL-2,6-diaminoheptanedioate + H2O <=> Succinate + LL-2,6-Diaminoheptanedioate (R02734, EC 3.5.1.18). Catalysed by succinyl-diaminopimelate desuccinylase: NY08_3133, NY08_5042.
- LL-2,6-Diaminoheptanedioate <=> meso-2,6-Diaminoheptanedioate (R02735, EC 5.1.1.7). Catalysed by diaminopimelate epimerase: NY08_1285.
- meso-2,6-Diaminoheptanedioate <=> L-Lysine. meso-2,6-Diaminoheptanedioate <=> L-Lysine + CO2 (R00451, EC 4.1.1.20). Catalysed by diaminopimelate decarboxylase: NY08_243.
- L-Fuculose 1-phosphate <=> (S)-Lactaldehyde + Glycerone phosphate. L-Fuculose 1-phosphate <=> Glycerone phosphate + (S)-Lactaldehyde (R02262, EC 4.1.2.17). Catalysed by L-fuculose-phosphate aldolase: NY08_4012.
- D-Fructose <=> D-Fructose 1-phosphate. Protein N(pi)-phospho-L-histidine + D-Fructose <=> Protein histidine + D-Fructose 1-phosphate (R03232, EC 2.7.1.202). Catalysed by fructose PTS system EIIBC or EIIC component: NY08_1281.
- 2-Carboxy-2,5-dihydro-5-oxofuran-2-acetate <=> 3-Carboxy-cis,cis-muconate (R03307, EC 5.5.1.2). Catalysed by 3-carboxy-cis,cis-muconate cycloisomerase: NY08_393.
- 2-Carboxy-2,5-dihydro-5-oxofuran-2-acetate <=> 2-Oxo-2,3-dihydrofuran-5-acetate. 2-Carboxy-2,5-dihydro-5-oxofuran-2-acetate <=> 2-Oxo-2,3-dihydrofuran-5-acetate + CO2 (R03470, EC 4.1.1.44). Catalysed by 4-carboxymuconolactone decarboxylase: NY08_883; 3-oxoadipate enol-lactonase / 4-carboxymuconolactone decarboxylase: NY08_392.
- D-Allose 6-phosphate <=> D-Allulose 6-phosphate (R09030, EC 5.3.1.6). Catalysed by ribose 5-phosphate isomerase B: NY08_376.
- 3-Hydroxy-3-(4-methylpent-3-en-1-yl)glutaryl-CoA <=> 7-Methyl-3-oxo-6-octenoyl-CoA. 3-Hydroxy-3-(4-methylpent-3-en-1-yl)glutaryl-CoA <=> 7-Methyl-3-oxo-6-octenoyl-CoA + Acetate (R08090, EC 4.1.3.4). Catalysed by hydroxymethylglutaryl-CoA lyase: NY08_2445, NY08_3082.
- 7-Methyl-3-oxo-6-octenoyl-CoA <=> 5-Methylhex-4-enoyl-CoA + Acetyl-CoA. 7-Methyl-3-oxo-6-octenoyl-CoA + CoA <=> 5-Methylhex-4-enoyl-CoA + Acetyl-CoA (R08091, EC 2.3.1.16). Catalysed by acetyl-CoA acyltransferase: NY08_1204, NY08_2184, NY08_3143.
- (2E)-5-Methylhexa-2,4-dienoyl-CoA <=> 3-Hydroxy-5-methylhex-4-enoyl-CoA. (2E)-5-Methylhexa-2,4-dienoyl-CoA + H2O <=> 3-Hydroxy-5-methylhex-4-enoyl-CoA (R08093, EC 4.2.1.17). Catalysed by enoyl-CoA hydratase: NY08_1542, NY08_234; 3-hydroxyacyl-CoA dehydrogenase / enoyl-CoA hydratase / 3-hydroxybutyryl-CoA epimerase: NY08_2153, NY08_4016, NY08_4178.
- 3-Hydroxy-5-methylhex-4-enoyl-CoA <=> 5-Methyl-3-oxo-4-hexenoyl-CoA. 3-Hydroxy-5-methylhex-4-enoyl-CoA + NAD+ <=> 5-Methyl-3-oxo-4-hexenoyl-CoA + NADH + H+ (R08094, EC 1.1.1.35). Catalysed by 3-hydroxyacyl-CoA dehydrogenase: NY08_2071; 3-hydroxyacyl-CoA dehydrogenase / enoyl-CoA hydratase / 3-hydroxybutyryl-CoA epimerase: NY08_2153, NY08_4016, NY08_4178.
- 5-Methyl-3-oxo-4-hexenoyl-CoA <=> 3-Methylcrotonyl-CoA. 5-Methyl-3-oxo-4-hexenoyl-CoA + CoA <=> 3-Methylcrotonyl-CoA + Acetyl-CoA (R08095, EC 2.3.1.16). Catalysed by acetyl-CoA acyltransferase: NY08_1204, NY08_2184, NY08_3143.
- 4-Hydroxyphenylglyoxylate <=> 4-Hydroxybenzaldehyde. 4-Hydroxyphenylglyoxylate <=> 4-Hydroxybenzaldehyde + CO2 (R02672, EC 4.1.1.7). Catalysed by benzoylformate decarboxylase: NY08_2261.
- 2-Chloromaleylacetate <=> 2-Maleylacetate. 2-Chloromaleylacetate + NADH <=> 2-Maleylacetate + NAD+ + Cl- (R05355, EC 1.3.1.32). Catalysed by maleylacetate reductase: NY08_16, NY08_5249.
- O-Phospho-L-serine <=> 3-Phosphonooxypyruvate. O-Phospho-L-serine + 2-Oxoglutarate <=> 3-Phosphonooxypyruvate + L-Glutamate (R04173, EC 2.6.1.52). Catalysed by phosphoserine aminotransferase: NY08_2545.
- 2,3,4,5-Tetrahydrodipicolinate <=> (2S,4S)-4-Hydroxy-2,3,4,5-tetrahydrodipicolinate. 2,3,4,5-Tetrahydrodipicolinate + NAD+ + H2O <=> (2S,4S)-4-Hydroxy-2,3,4,5-tetrahydrodipicolinate + NADH + H+ (R04198, EC 1.17.1.8). Catalysed by 4-hydroxy-tetrahydrodipicolinate reductase: NY08_1324.
- 2,3,4,5-Tetrahydrodipicolinate <=> (2S,4S)-4-Hydroxy-2,3,4,5-tetrahydrodipicolinate. 2,3,4,5-Tetrahydrodipicolinate + NADP+ + H2O <=> (2S,4S)-4-Hydroxy-2,3,4,5-tetrahydrodipicolinate + NADPH + H+ (R04199, EC 1.17.1.8). Catalysed by 4-hydroxy-tetrahydrodipicolinate reductase: NY08_1324.
- Protoanemonin <=> cis-Acetylacrylate. Protoanemonin + H2O <=> cis-Acetylacrylate (R05510, EC 3.1.1.45). Catalysed by carboxymethylenebutenolidase: NY08_2218, NY08_3432, NY08_3958.
- 2-Bromomaleylacetate <=> 2-Maleylacetate. 2-Bromomaleylacetate + NADH + H+ <=> 2-Maleylacetate + NAD+ + Bromide (R07781, EC 1.3.1.32). Catalysed by maleylacetate reductase: NY08_16, NY08_5249.
- 2,3,4,5-Tetrahydrodipicolinate <=> N-Succinyl-2-L-amino-6-oxoheptanedioate. Succinyl-CoA + 2,3,4,5-Tetrahydrodipicolinate + H2O <=> CoA + N-Succinyl-2-L-amino-6-oxoheptanedioate (R04365, EC 2.3.1.117). Catalysed by 2,3,4,5-tetrahydropyridine-2,6-dicarboxylate N-succinyltransferase: NY08_5038.
- N-Succinyl-LL-2,6-diaminoheptanedioate <=> N-Succinyl-2-L-amino-6-oxoheptanedioate. N-Succinyl-LL-2,6-diaminoheptanedioate + 2-Oxoglutarate <=> N-Succinyl-2-L-amino-6-oxoheptanedioate + L-Glutamate (R04475, EC 2.6.1.17). Catalysed by acetylornithine/N-succinyldiaminopimelate aminotransferase: NY08_831; N-succinyldiaminopimelate aminotransferase: NY08_2579.
- cis-4-Carboxymethylenebut-2-en-4-olide <=> 2-Maleylacetate. cis-4-Carboxymethylenebut-2-en-4-olide + H2O <=> 2-Maleylacetate (R03893, EC 3.1.1.45). Catalysed by carboxymethylenebutenolidase: NY08_2218, NY08_3432, NY08_3958.
- Chloroacetic acid <=> Glycolate. Chloroacetic acid + H2O <=> Glycolate + Hydrochloric acid (R05287, EC 3.8.1.2). Catalysed by 2-haloacid dehalogenase: NY08_1717, NY08_3746, NY08_4144.
- trans-3-Chloro-2-propene-1-ol <=> trans-3-Chloroallyl aldehyde. trans-3-Chloro-2-propene-1-ol + NAD+ <=> trans-3-Chloroallyl aldehyde + NADH + H+ (R05233, EC 1.1.1.1). Catalysed by alcohol dehydrogenase, propanol-preferring: NY08_2140, NY08_2946.
- cis-3-Chloro-2-propene-1-ol <=> cis-3-Chloroallyl aldehyde. cis-3-Chloro-2-propene-1-ol + NAD+ <=> cis-3-Chloroallyl aldehyde + NADH + H+ (R05234, EC 1.1.1.1). Catalysed by alcohol dehydrogenase, propanol-preferring: NY08_2140, NY08_2946.
- 2,4-Dichlorophenol <=> 3,5-Dichlorocatechol. 2,4-Dichlorophenol + Oxygen + NADPH + H+ <=> 3,5-Dichlorocatechol + NADP+ + H2O (R03997, EC 1.14.13.20). Catalysed by 2,4-dichlorophenol 6-monooxygenase: NY08_3120.
- Phenylacetaldehyde <=> Phenylacetic acid. Phenylacetaldehyde + NAD+ + H2O <=> Phenylacetic acid + NADH + H+ (R02536, EC 1.2.1.5). Catalysed by aldehyde dehydrogenase (NAD(P)+): NY08_3164.
- Phenylacetaldehyde <=> Phenylacetic acid. Phenylacetaldehyde + NADP+ + H2O <=> Phenylacetic acid + NADPH + H+ (R02537, EC 1.2.1.5). Catalysed by aldehyde dehydrogenase (NAD(P)+): NY08_3164.
- Benzoylacetyl-CoA <=> Benzoyl-CoA. Benzoylacetyl-CoA + CoA <=> Benzoyl-CoA + Acetyl-CoA (R05506, EC 2.3.1.16). Catalysed by acetyl-CoA acyltransferase: NY08_1204, NY08_2184, NY08_3143.
- 3-(3-Hydroxyphenyl)propanoic acid <=> 3-(2,3-Dihydroxyphenyl)propanoate. 3-(3-Hydroxyphenyl)propanoic acid + Oxygen + NADH + H+ <=> 3-(2,3-Dihydroxyphenyl)propanoate + H2O + NAD+ (R06786, EC 1.14.13.127). Catalysed by 3-(3-hydroxy-phenyl)propionate hydroxylase: NY08_3999, NY08_4323.
- Phenylpropanoate <=> cis-3-(Carboxy-ethyl)-3,5-cyclo-hexadiene-1,2-diol. Phenylpropanoate + Oxygen + NADH + H+ <=> cis-3-(Carboxy-ethyl)-3,5-cyclo-hexadiene-1,2-diol + NAD+ (R06782, EC 1.14.12.19). Catalysed by 3-phenylpropionate/trans-cinnamate dioxygenase ferredoxin reductase component: NY08_167, NY08_2962, NY08_3113; 3-phenylpropionate/trans-cinnamate dioxygenase ferredoxin component: NY08_3777.
- 4-Chlorophenol <=> 4-Chlorocatechol. 4-Chlorophenol + Oxygen + NADPH + H+ <=> 4-Chlorocatechol + NADP+ + H2O (R05441, EC 1.14.13.20). Catalysed by 2,4-dichlorophenol 6-monooxygenase: NY08_3120.
- cis-2-Chloro-4-carboxymethylenebut-2-en-1,4-olide <=> 2-Chloromaleylacetate. cis-2-Chloro-4-carboxymethylenebut-2-en-1,4-olide + H2O <=> 2-Chloromaleylacetate (R05511, EC 3.1.1.45). Catalysed by carboxymethylenebutenolidase: NY08_2218, NY08_3432, NY08_3958.
- trans-4-Carboxymethylenebut-2-en-4-olide <=> 2-Maleylacetate. trans-4-Carboxymethylenebut-2-en-4-olide + H2O <=> 2-Maleylacetate (R06838, EC 3.1.1.45). Catalysed by carboxymethylenebutenolidase: NY08_2218, NY08_3432, NY08_3958.
- Urea-1-carboxylate <=> CO2. Urea-1-carboxylate + H2O <=> 2 CO2 + 2 Ammonia (R00005, EC 3.5.1.54). Catalysed by allophanate hydrolase: NY08_3513, NY08_901.
- (4S,7R)-4-Isopropenyl-7-methyl-2-oxo-oxepanone <=> (3S)-6-Hydroxy-3-isopropenyl-heptanoate. (4S,7R)-4-Isopropenyl-7-methyl-2-oxo-oxepanone + H2O <=> (3S)-6-Hydroxy-3-isopropenyl-heptanoate (R06392, EC 3.1.1.83). Catalysed by epsilon-lactone hydrolase: NY08_2914, NY08_5089.
- Limonene-1,2-epoxide <=> Limonene-1,2-diol. Limonene-1,2-epoxide + H2O <=> Limonene-1,2-diol (R05784, EC 3.3.2.8). Catalysed by limonene-1,2-epoxide hydrolase: NY08_4955.
- 2,5-Dichloro-carboxymethylenebut-2-en-4-olide <=> 2,5-Dichloro-4-oxohex-2-enedioate. 2,5-Dichloro-carboxymethylenebut-2-en-4-olide + H2O <=> 2,5-Dichloro-4-oxohex-2-enedioate (R06835, EC 3.1.1.45). Catalysed by carboxymethylenebutenolidase: NY08_2218, NY08_3432, NY08_3958.
- 2,5-Dichloro-4-oxohex-2-enedioate <=> 2-Chloro-3-oxoadipate. 2,5-Dichloro-4-oxohex-2-enedioate + 2 NADH + 2 H+ <=> 2-Chloro-3-oxoadipate + Hydrochloric acid + 2 NAD+ (R06848, EC 1.3.1.32). Catalysed by maleylacetate reductase: NY08_16, NY08_5249.
- 4'-Hydroxyacetophenone <=> 4-Hydroxyphenyl acetate. 4'-Hydroxyacetophenone + NADPH + H+ + Oxygen <=> 4-Hydroxyphenyl acetate + NADP+ + H2O (R06892, EC 1.14.13.84). Catalysed by 4-hydroxyacetophenone monooxygenase: NY08_34.
- 1-Hydroxymethylnaphthalene <=> 1-Naphthaldehyde. 1-Hydroxymethylnaphthalene + NAD+ <=> 1-Naphthaldehyde + NADH + H+ (R06917, EC 1.1.1.1). Catalysed by alcohol dehydrogenase, propanol-preferring: NY08_2140, NY08_2946.
- (2-Naphthyl)methanol <=> 2-Naphthaldehyde. (2-Naphthyl)methanol + NAD+ <=> 2-Naphthaldehyde + NADH + H+ (R06927, EC 1.1.1.1). Catalysed by alcohol dehydrogenase, propanol-preferring: NY08_2140, NY08_2946.
- 2-Phenylacetamide <=> Phenylacetic acid. 2-Phenylacetamide + H2O <=> Phenylacetic acid + Ammonia (R02540, EC 3.5.1.4). Catalysed by amidase: NY08_100, NY08_4027, NY08_474.
- alpha-Oxo-benzeneacetic acid <=> Benzaldehyde. alpha-Oxo-benzeneacetic acid <=> Benzaldehyde + CO2 (R01764, EC 4.1.1.7). Catalysed by benzoylformate decarboxylase: NY08_2261.
- Thiobenzamide <=> Thiobenzamide S-oxide. Thiobenzamide + Oxygen + NADPH + H+ <=> Thiobenzamide S-oxide + NADP+ + H2O (R07836, EC 1.14.13.-). Catalysed by monooxygenase: NY08_4331.
- Thiobenzamide S-oxide <=> Thiobenzamide S,S-dioxide. Thiobenzamide S-oxide + NADPH + H+ + Oxygen <=> Thiobenzamide S,S-dioxide + NADP+ + H2O (R07837, EC 1.14.13.-). Catalysed by monooxygenase: NY08_4331.
- Benzamide <=> Benzoate. Benzamide + H2O <=> Benzoate + Ammonia (R05590, EC 3.5.1.4). Catalysed by amidase: NY08_100, NY08_4027, NY08_474.
- Trinitrotoluene <=> 4-Hydroxylamino-2,6-dinitrotoluene. Trinitrotoluene + 2 NADPH + 2 H+ <=> 4-Hydroxylamino-2,6-dinitrotoluene + 2 NADP+ + H2O (R08014, EC 1.-.-.-). Catalysed by N-ethylmaleimide reductase: NY08_2735.
- Trinitrotoluene <=> 4-Hydroxylamino-2,6-dinitrotoluene. Trinitrotoluene + 2 NADH + 2 H+ <=> 4-Hydroxylamino-2,6-dinitrotoluene + 2 NAD+ + H2O (R08017, EC 1.-.-.-). Catalysed by N-ethylmaleimide reductase: NY08_2735.
- Trinitrotoluene <=> 2-Hydroxylamino-4,6-dinitrotoluene. Trinitrotoluene + 2 NADH + 2 H+ <=> 2-Hydroxylamino-4,6-dinitrotoluene + 2 NAD+ + H2O (R08042, EC 1.-.-.-). Catalysed by N-ethylmaleimide reductase: NY08_2735.
- 5-Fluoromuconolactone <=> 2-Maleylacetate. 5-Fluoromuconolactone + H2O <=> 2-Maleylacetate + Hydrofluoric acid (R08120, EC 3.1.1.45). Catalysed by carboxymethylenebutenolidase: NY08_2218, NY08_3432, NY08_3958.
- 4-Fluoromuconolactone <=> 2-Maleylacetate. 4-Fluoromuconolactone + H2O <=> 2-Maleylacetate + Hydrofluoric acid (R08121, EC 3.1.1.45). Catalysed by carboxymethylenebutenolidase: NY08_2218, NY08_3432, NY08_3958.
- 2,3,5-Trichlorodienelactone <=> 2,3,5-Trichloromaleylacetate. 2,3,5-Trichlorodienelactone + H2O <=> 2,3,5-Trichloromaleylacetate (R09136, EC 3.1.1.45). Catalysed by carboxymethylenebutenolidase: NY08_2218, NY08_3432, NY08_3958.
- 2,3,5-Trichloromaleylacetate <=> 2,4-Dichloro-3-oxoadipate. 2,3,5-Trichloromaleylacetate + 2 NADH + 2 H+ <=> 2,4-Dichloro-3-oxoadipate + 2 NAD+ + Hydrochloric acid (R09137, EC 1.3.1.32). Catalysed by maleylacetate reductase: NY08_16, NY08_5249.
- 2,3,5-Trichloromaleylacetate <=> 2,4-Dichloro-3-oxoadipate. 2,3,5-Trichloromaleylacetate + 2 NADPH + 2 H+ <=> 2,4-Dichloro-3-oxoadipate + 2 NADP+ + Hydrochloric acid (R09138, EC 1.3.1.32). Catalysed by maleylacetate reductase: NY08_16, NY08_5249.
- 3-Chloro-2-methyldienelactone <=> 3-Chloro-2-methylmaleylacetate. 3-Chloro-2-methyldienelactone + H2O <=> 3-Chloro-2-methylmaleylacetate (R09220, EC 3.1.1.45). Catalysed by carboxymethylenebutenolidase: NY08_2218, NY08_3432, NY08_3958.
- 2-Chloro-5-methyl-cis-dienelactone <=> 2-Chloro-5-methylmaleylacetate. 2-Chloro-5-methyl-cis-dienelactone + H2O <=> 2-Chloro-5-methylmaleylacetate (R09222, EC 3.1.1.45). Catalysed by carboxymethylenebutenolidase: NY08_2218, NY08_3432, NY08_3958.
- 2-Chloro-5-methylmaleylacetate <=> 5-Methylmaleylacetate. 2-Chloro-5-methylmaleylacetate + NADH + H+ <=> 5-Methylmaleylacetate + NAD+ + Hydrochloric acid (R09223, EC 1.3.1.32). Catalysed by maleylacetate reductase: NY08_16, NY08_5249.
- 5-Methylmaleylacetate <=> 2-Methyl-3-oxoadipate. 5-Methylmaleylacetate + NADH + H+ <=> 2-Methyl-3-oxoadipate + NAD+ (R09224, EC 1.3.1.32). Catalysed by maleylacetate reductase: NY08_16, NY08_5249.
- (4S)-Limonene-1,2-epoxide <=> (1R,2R,4S)-Limonene-1,2-diol. (4S)-Limonene-1,2-epoxide + H2O <=> (1R,2R,4S)-Limonene-1,2-diol (R09387, EC 3.3.2.8). Catalysed by limonene-1,2-epoxide hydrolase: NY08_4955.
- Methanesulfonic acid <=> Sulfite. Methanesulfonic acid + Reduced FMN + Oxygen <=> FMN + Sulfite + H2O + Formaldehyde (R10206, EC 1.14.14.34, 1.14.14.5). Catalysed by FMN reductase: NY08_5231; alkanesulfonate monooxygenase: NY08_5228.
- 2-Aminoethylphosphonate <=> Phosphonoacetaldehyde. 2-Aminoethylphosphonate + Oxygen + H2O <=> Phosphonoacetaldehyde + Ammonia + Hydrogen peroxide (R13389, EC 1.5.3.27). Catalysed by 2-(methylaminoethyl)phosphonate oxidase: NY08_2784.
- 3,24-Dioxocholest-4-en-26-oyl-CoA <=> 3-Oxochol-4-en-24-oyl-CoA. 3,24-Dioxocholest-4-en-26-oyl-CoA + CoA <=> 3-Oxochol-4-en-24-oyl-CoA + Propanoyl-CoA (R13467, EC 2.3.1.16). Catalysed by acetyl-CoA acyltransferase: NY08_1204, NY08_2184, NY08_3143.
- 3,22-Dioxochol-4-en-24-oyl-CoA <=> 3-Oxopregnene-20-carboxyl-CoA. 3,22-Dioxochol-4-en-24-oyl-CoA + CoA <=> 3-Oxopregnene-20-carboxyl-CoA + Acetyl-CoA (R13471, EC 2.3.1.16). Catalysed by acetyl-CoA acyltransferase: NY08_1204, NY08_2184, NY08_3143.
- (2E)-3-[(3aS,4S,5R,7aS)-5-Hydroxy-7a-methyl-1-oxooctahydro-1H-inden-4-yl]prop-2-enoyl-CoA <=> 3-[(3aS,4S,5R,7aS)-5-Hydroxy-7a-methyl-1-oxooctahydro-1H-inden-4-yl]-3-hydroxypropanoyl-CoA. (2E)-3-[(3aS,4S,5R,7aS)-5-Hydroxy-7a-methyl-1-oxooctahydro-1H-inden-4-yl]prop-2-enoyl-CoA + H2O <=> 3-[(3aS,4S,5R,7aS)-5-Hydroxy-7a-methyl-1-oxooctahydro-1H-inden-4-yl]-3-hydroxypropanoyl-CoA (R13477, EC 4.2.1.-). Catalysed by enoyl-CoA hydratase: NY08_1196.
- 3-[(3aS,4S,5R,7aS)-5-Hydroxy-7a-methyl-1-oxooctahydro-1H-inden-4-yl]-3-oxopropanoyl-CoA <=> (3aS,4S,5R,7aS)-5-Hydroxy-7a-methyl-1-oxooctahydro-1H-indene-4-carboxyl-CoA + Acetyl-CoA. 3-[(3aS,4S,5R,7aS)-5-Hydroxy-7a-methyl-1-oxooctahydro-1H-inden-4-yl]-3-oxopropanoyl-CoA + CoA <=> (3aS,4S,5R,7aS)-5-Hydroxy-7a-methyl-1-oxooctahydro-1H-indene-4-carboxyl-CoA + Acetyl-CoA (R13479, EC 2.3.1.16). Catalysed by acetyl-CoA acyltransferase: NY08_1204, NY08_2184, NY08_3143.
- 9-Carboxy-6-methyl-3,7-dioxononanoyl-CoA <=> 7-Carboxy-4-methyl-5-oxoheptanoyl-CoA. 9-Carboxy-6-methyl-3,7-dioxononanoyl-CoA + CoA <=> 7-Carboxy-4-methyl-5-oxoheptanoyl-CoA + Acetyl-CoA (R13483, EC 2.3.1.16). Catalysed by acetyl-CoA acyltransferase: NY08_1204, NY08_2184, NY08_3143.
- Guanidine <=> Carboxyguanidine. ATP + Guanidine + HCO3- <=> ADP + Orthophosphate + Carboxyguanidine (R13626, EC 6.3.4.26). Catalysed by urea/guanidine carboxylase: NY08_3512.
- Carboxyguanidine <=> Urea-1-carboxylate. Carboxyguanidine + H2O <=> Urea-1-carboxylate + Ammonia (R13628, EC 3.5.1.140). Catalysed by carboxyguanidine deiminase: NY08_3510; carboxyguanidine deiminase: NY08_3511.
- Triuret <=> 1-Carboxybiuret. Triuret + H2O <=> 1-Carboxybiuret + Ammonia (R13636, EC 3.5.2.-). Catalysed by triuret hydrolase: NY08_902.

[Other genes on the map]
- NY08_4508: alpha-methylacyl-CoA racemase [K01796; EC 5.1.99.4]
- NY08_2415: Coenzyme F420-dependent N5,N10-methylene tetrahydromethanopterin reductase [K17228; EC 1.14.14.35]
- NY08_4216: 3-hydroxyl acyl-CoA dehydrogenase [K28225; EC 1.1.-.-]

[Modules complete in this genome]
- Pentose phosphate pathway (Pentose phosphate cycle) (M00004)
- Pentose phosphate pathway, oxidative phase, glucose-6P => ribulose-5P (M00006)
- Pentose phosphate pathway, non-oxidative phase, fructose-6P => ribose-5P (M00007)
- Entner-Doudoroff pathway, glucose-6P => glyceraldehyde-3P + pyruvate (M00008)
- Phosphate acetyltransferase-acetate kinase pathway, acetyl-CoA => acetate (M00579)
- CAM (Crassulacean acid metabolism), dark (M00168)

[Related pathways]
- Glycolysis / Gluconeogenesis; Citrate cycle (TCA cycle); Pentose phosphate pathway; Fructose and mannose metabolism; Ascorbate and aldarate metabolism; Purine metabolism; Glycine, serine and threonine metabolism; Lysine biosynthesis; Lysine degradation; Tyrosine metabolism; Phenylalanine metabolism; Chlorocyclohexane and chlorobenzene degradation; Benzoate degradation; Fluorobenzoate degradation; Inositol phosphate metabolism; Pyruvate metabolism; Xylene degradation; Toluene degradation; Chloroalkane and chloroalkene degradation; Naphthalene degradation; Aminobenzoate degradation; Glyoxylate and dicarboxylate metabolism; Nitrotoluene degradation; Styrene degradation; Methane metabolism; Carbon fixation by Calvin cycle; Other carbon fixation pathways; Vitamin B6 metabolism; Nicotinate and nicotinamide metabolism; Atrazine degradation; Limonene degradation; Pinene, camphor and geraniol degradation; Nitrogen metabolism; Sulfur metabolism; Caprolactam degradation; Steroid degradation
